Cardiolipin Biosynthesis CL(10:0/15:0/i-15:0/22:0) (SMP0178016)

Organism: Homo sapiens
Category: Metabolite Pathway / Metabolic

Summary:
Cardiolipin (CL) is an important component of the inner mitochondrial membrane where it constitutes about 20% of the total lipid composition. It is essential for the optimal function of numerous enzymes that are involved in mitochondrial energy metabolism (Wikipedia). Cardiolipin biosynthesis occurs mainly in the mitochondria, but there also exists an alternative synthesis route for CDP-diacylglycerol that takes place in the endoplasmic reticulum. This second route may supplement this pathway. All membrane-localized enzymes are coloured dark green in the image. First, dihydroxyacetone phosphate (or glycerone phosphate) from glycolysis is used by the cytosolic enzyme glycerol-3-phosphate dehydrogenase [NAD(+)] to synthesize sn-glycerol 3-phosphate. Second, the mitochondrial outer membrane enzyme glycerol-3-phosphate acyltransferase esterifies an acyl-group to the sn-1 position of sn-glycerol 3-phosphate to form 1-acyl-sn-glycerol 3-phosphate (lysophosphatidic acid or LPA). Third, the enzyme 1-acyl-sn-glycerol-3-phosphate acyltransferase converts LPA into phosphatidic acid (PA or 1,2-diacyl-sn-glycerol 3-phosphate) by esterifying an acyl-group to the sn-2 position of the glycerol backbone. PA is then transferred to the inner mitochondrial membrane to continue cardiolipin synthesis. Fourth, magnesium-dependent phosphatidate cytidylyltransferase catalyzes the conversion of PA into CDP-diacylglycerol. Fifth, CDP-diacylglycerol--glycerol-3-phosphate 3-phosphatidyltransferase synthesizes phosphatidylglycerophosphate (PGP). Sixth, phosphatidylglycerophosphatase and protein-tyrosine phosphatase dephosphorylates PGP to form phosphatidylglycerol (PG). Last, cardiolipin synthase catalyzes the synthesis of cardiolipin by transferring a phosphatidyl group from a second CDP-diacylglycerol to PG. It requires a divalent metal cation cofactor.

Reactions among these elements:
1. Dihydroxyacetone phosphate + NADH => Glycerol 3-phosphate + NAD; enzyme: Glycerol-3-phosphate dehydrogenase [NAD(+)], cytoplasmic (GPD1)
2. Decanoyl-CoA + Glycerol 3-phosphate => Coenzyme A + LysoPA(10:0/0:0); enzyme: Glycerol-3-phosphate acyltransferase (GPAM), glycerol-3-phosphate acyltransferase
3. LysoPA(10:0/0:0) + Pentadecanoyl-CoA => Coenzyme A + PA(10:0/15:0); enzyme: 1-Acyl-sn-glycerol-3-phosphate acyltransferase epsilon

Proteins:
Glycerol-3-phosphate dehydrogenase [NAD(+)], cytoplasmic (GPD1, P21695); 1-Acyl-sn-glycerol-3-phosphate acyltransferase epsilon (AGPAT5, Q9NUQ2); Phosphatidate cytidylyltransferase 2 (CDS2, O95674); CDP-diacylglycerol--glycerol-3-phosphate 3-phosphatidyltransferase, mitochondrial (PGS1, Q32NB8); Phosphatidylglycerophosphatase and protein-tyrosine phosphatase 1 (PTPMT1, Q8WUK0); Cardiolipin synthase (CRLS1, Q9UJA2); Glycerol-3-phosphate acyltransferase

Genes in the diagram:
GPAM

Metabolites:
CDP-DG(10:0/15:0); Coenzyme A; Cytidine monophosphate; Cytidine triphosphate; Decanoyl-CoA; Dihydroxyacetone phosphate; Glycerol 3-phosphate; Hydrogen Ion; LysoPA(10:0/0:0); NAD; NADH; PA(10:0/15:0); Pentadecanoyl-CoA; PG(16:0/16:0); PGP(10:0/15:0); Phosphate; Pyrophosphate; Water

References:
PMID 16678169, PMID 21173190, PMID 22409430, PMID 18238778, PMID 16460752, PMID 24549054, PMID 7772607, PMID 14702039, PMID 17974005